KBase model GCF_000010605.1, a genome-scale metabolic model of Streptomyces griseus subsp. griseus NBRC 13350: subsystems with one or two reactions
The model file names no subsystems; reactions are grouped by the subsystem or pathway that their identifiers have in BiGG, VMH, KEGG or MetaCyc, so a group may be only a fragment of its pathway.

Biosynthesis of siderophore group nonribosomal peptides
1. Isochorismate pyruvate-hydrolase (rxn02177_c0), EC 3.3.2.1
   H2O + Isochorismate => Pyruvate + 2,3-Dihydroxy-2,3-dihydrobenzoate  (cytosol)
   Genes: SGR_RS19575 and SGR_RS12810 and SGR_RS02445 and SGR_RS30870 and SGR_RS21995

Benzoate degradation
1. (S)-3-Hydroxybutanoyl-CoA:NADP+ oxidoreductase (rxn01452_c0), EC 1.1.1.157
   NADP + (S)-3-Hydroxybutyryl-CoA <=> NADPH + H+ + Acetoacetyl-CoA  (cytosol)
   Genes: SGR_RS29650 and SGR_RS08045 and SGR_RS10575
2. 4-Carboxymethylbut-3-en-4-olide enol-lactonohydrolase (rxn02144_c0), EC 3.1.1.24
   H2O + 3-oxoadipate-enol-lactone => H+ + 3-Oxoadipate  (cytosol)
   Genes: SGR_RS06135

Cysteine Metabolism
1. Sulfate adenyltransferase (rxn09240_c0)
   H2O + ATP + GTP + Sulfate <=> Phosphate + PPi + GDP + H+ + APS  (cytosol)
   Genes: SGR_RS06820 and SGR_RS06825
2. O3-acetyl-L-serine:thiosulfate 2-amino-2-carboxyethyltransferase (reducing, L-cysteine-forming) (rxn05733_c0), EC 2.5.1.47, 2.5.1.49
   H2S2O3 + O-Acetyl-L-serine + trdrd => Acetate + H+ + Sulfite + L-Cysteine + trdox  (cytosol)
   Genes: SGR_RS16045 and SGR_RS34995 and SGR_RS23035 and SGR_RS31145 and SGR_RS12780

glycerol-3-phosphate to cytochrome bo oxidase electron transfer
1. sn-glycerol 3-phosphate:ubiquinone-8 oxidoreductase (rxn08556_c0), EC 1.1.5.3, 1.1.99.5
   Glycerol-3-phosphate + Ubiquinone-8 => Glycerone-phosphate + Ubiquinol-8  (cytosol)
   Genes: SGR_RS29155
2. anaerobic glycerol-3-phosphate dehydrogenase (rxn08558_c0), EC 1.1.5.3, 1.1.99.5
   Glycerol-3-phosphate + 2-Demethylmenaquinone 8 => Glycerone-phosphate + 2-Demethylmenaquinol 8  (cytosol)
   Genes: SGR_RS29155

(aminomethyl)phosphonate degradation
1. diphosphate phosphohydrolase (rxn00001_c0), EC 3.6.1.1
   H2O + PPi => 2 Phosphate + H+  (cytosol)
   Genes: SGR_RS20265

Tyrosine metabolism
1. rxn02885 (rxn02885_c0), EC 5.3.2.M1, 5.3.3.-
   2-Hydroxyhepta-2,4-dienedioate => 2-Oxohept-3-enedioate  (cytosol)
   Genes: SGR_RS23315
2. 5-Carboxymethyl-2-hydroxymuconate delta2,delta4-2-oxo,delta3-isomerase (rxn03040_c0), EC 5.3.3.10
   5-Carboxymethyl-2-hydroxymuconate <=> 5-Carboxy-2-oxohept-3-enedioate  (cytosol)
   Genes: SGR_RS09510

Methionine Metabolism
1. L-Serine hydro-lyase (adding homocysteine) (rxn00953_c0), EC 4.2.1.22
   L-Serine + Homocysteine <=> H2O + Cystathionine  (cytosol)
   Genes: SGR_RS22120

Amino acids and related molecules
1. D-O-Phosphoserine phosphohydrolase (rxn02046_c0), EC 3.1.3.3
   H2O + D-O-Phosphoserine => Phosphate + D-Serine  (cytosol)
   Genes: SGR_RS12685

Polycyclic aromatic hydrocarbon degradation
1. 1-hydroxy-2-naphthoate,NADH:oxygen oxidoreductase (2-hydroxylating, decarboxylating) (rxn03906_c0), EC 1.14.13.1, 1.14.13.135
   NADH + O2 + 2 H+ + 1-Hydroxy-2-naphthoate => H2O + NAD + CO2 + 1,2-Naphthalenediol  (cytosol)
   Genes: SGR_RS07490

Transport, Vacuolar
1. H2Ot5 (rxn05319_c0)
   H2O [cytosol] => H2O [extracellular space]

Purine and Pyrimidine Biosynthesis
1. dihydroorotic acid (menaquinone-8) (rxn08336_c0), EC 1.3.3.1
   S-Dihydroorotate + Menaquinone 8 => Orotate + Menaquinol 8  (cytosol)
   Genes: SGR_RS30230

Cyanoamino acid metabolism
1. (5-Glutamyl)-peptide:amino-acid 5-glutamyltransferase (rxn02791_c0), EC 2.3.2.2
   L-Glutamate + L-3-Cyanoalanine <=> H2O + gamma-Glutamyl-beta-cyanoalanine  (cytosol)
   Genes: SGR_RS06045

Vitamin B12 metabolism
1. Precorrin 3A + Oxygen <=> Precorrin 3B (rxn11545_c0)
   0.5 O2 + H+ + Precorrin 3A <=> Precorrin 3B  (cytosol)
   Genes: SGR_RS18930

Transport, Outer Membrane Porin
1. NMN permease (rxn10181_c0)
   Nicotinamide ribonucleotide [extracellular space] <=> Nicotinamide ribonucleotide [cytosol]
   Genes: SGR_RS28585

glycerol degradation I
1. glycerol transport in/out via diffusion reversible (rxn05581_c0)
   Glycerol [cytosol] <=> Glycerol [extracellular space]
   Genes: SGR_RS32090 and SGR_RS29165

Butirosin and neomycin biosynthesis
1. FMNH2:NAD+ oxidoreductase (rxn03974_c0), EC 1.5.1.-, 1.5.1.29, 1.5.1.39
   NADH + FMN + 2 H+ => NAD + FMNH2  (cytosol)
   Genes: SGR_RS18845

Teichoic acid biosynthesis
1. trans-hexaprenyltranstransferase (rxn03891_c0), EC 2.5.1.-, 2.5.1.30
   Isopentenyldiphosphate + all-trans-Hexaprenyl diphosphate => PPi + H+ + all-trans-Heptaprenyl diphosphate  (cytosol)
   Genes: SGR_RS14665 and SGR_RS16285

Peptidoglycan Metabolism
1. Undecaprenyl-diphospho-N-acetylmuramoyl-(N-acetylglucosamine)- (rxn03406_c0), EC 6.3.1.2
   ATP + NH3 + Undecaprenyl-diphospho-N-acetylmuramoyl-(N-acetylglucosamine)-L-alanyl-D-glutamyl-L-lysyl-D-alanyl-D-alanine => ADP + Phosphate + H+ + Undecaprenyl-diphospho-N-acetylmuramoyl-(N-acetylglucosamine)-L-alanyl-D-glutaminyl-L-lysyl-D-alanyl-D-alanine  (cytosol)
   Genes: SGR_RS26505 and SGR_RS26255

Aminobenzoate degradation
1. Acylamide aminohydrolase (rxn03869_c0), EC 3.5.1.4
   H2O + Benzamide => NH3 + Benzoate  (cytosol)
   Genes: SGR_RS18695
2. 4-Nitrophenyl phosphate phosphohydrolase (rxn02166_c0), EC 3.1.3.1, 3.1.3.2, 3.1.3.41
   H2O + 4-Nitrophenyl phosphate => Phosphate + PNP  (cytosol)
   Genes: SGR_RS29630

Lipoic acid metabolism
1. ATP:lipoate adenylyltransferase (rxn07584_c0), EC 2.7.7.63
   ATP + Lipoate <=> PPi + Lipoyl-AMP  (cytosol)
   Genes: SGR_RS05950

superoxide radicals degradation
1. Superoxide:superoxide oxidoreductase (rxn00206_c0), EC 1.15.1.1
   2 H+ + 2 O2- => O2 + H2O2  (cytosol)
   Genes: SGR_RS24435

superpathway of chorismate metabolism
1. GTP 7,8-8,9-dihydrolase (rxn00299_c0), EC 3.5.4.16
   H2O + GTP => Formate + H+ + 7,8-Dihydroneopterin 3'-triphosphate  (cytosol)
   Genes: SGR_RS20295
2. 1,4-dihydroxy-2-naphthoate octaprenyltransferase (rxn08333_c0), EC 2.5.1.74
   1-4-Dihydroxy-2-naphthoate + Farnesylfarnesylgeraniol => CO2 + PPi + 2-Demethylmenaquinol 8  (cytosol)

Citric Acid Cycle
1. fumarate reductase (rxn08527_c0), EC 1.3.99.1
   Fumarate + Menaquinol 8 <=> Succinate + Menaquinone 8  (cytosol)
   Genes: (SGR_RS03380 and SGR_RS13265) or (SGR_RS13255 and SGR_RS13260) or (SGR_RS13265 and SGR_RS13270 and SGR_RS03375 and SGR_RS03380)
2. fumarate reductase (rxn08528_c0), EC 1.3.99.1
   Fumarate + 2-Demethylmenaquinol 8 <=> Succinate + 2-Demethylmenaquinone 8  (cytosol)
   Genes: (SGR_RS03380 and SGR_RS13265) or (SGR_RS13255 and SGR_RS13260) or (SGR_RS03380 and SGR_RS13270 and SGR_RS03375 and SGR_RS13265)

Dioxin degradation
1. salicylate,NADH:oxygen oxidoreductase (1-hydroxylating, decarboxylating) (rxn00589_c0), EC 1.14.13.1
   NADH + O2 + 2 H+ + SALC => H2O + NAD + CO2 + Catechol  (cytosol)
   Genes: SGR_RS07490

Oxidoreduction of electron transfer metabolites
1. NADH dehydrogenase (ubiquinone-8 & 3.5 protons) (rxn10122_c0), EC 1.6.5.3
   NADH [cytosol] + 4.5 H+ [cytosol] + Ubiquinone-8 [cytosol] <=> NAD [cytosol] + 3.5 H+ [extracellular space] + Ubiquinol-8 [cytosol]
   Genes: SGR_RS03795 or (SGR_RS14470 and SGR_RS03800 and SGR_RS14730 and SGR_RS14425 and SGR_RS14435 and SGR_RS03790 and SGR_RS14755 and SGR_RS20360 and SGR_RS14725 and SGR_RS14440 and SGR_RS03785 and SGR_RS14460 and SGR_RS14760 and SGR_RS14715 and SGR_RS03780 and SGR_RS14465 and SGR_RS14765 and SGR_RS03775 and SGR_RS14720 and SGR_RS14445 and SGR_RS14750 and SGR_RS14745 and SGR_RS14710 and SGR_RS14430 and SGR_RS14450 and SGR_RS14700 and SGR_RS14455 and SGR_RS14735 and SGR_RS14740 and SGR_RS14705)

glycerol degradation V
1. Phosphoenolpyruvate:glycerone phosphotransferase (rxn00745_c0), EC 2.7.1.121
   Phosphoenolpyruvate + Glycerone <=> Pyruvate + Glycerone-phosphate  (cytosol)
   Genes: SGR_RS33290 or SGR_RS33290 or (SGR_RS03735 and SGR_RS33295) or (SGR_RS03730 and SGR_RS33300)

heterolactic fermentation
1. rxn11040 (rxn11040_c0), EC 1.1.1.343, 1.1.1.44
   NAD + 6-Phospho-D-gluconate <=> NADH + CO2 + D-Ribulose5-phosphate  (cytosol)
   Genes: SGR_RS03695 and SGR_RS18320

ATP biosynthesis
1. F(1)-ATPase (rxn10042_c0), EC 3.6.3.14, 7.1.2.2
   ADP [cytosol] + Phosphate [cytosol] + 4 H+ [extracellular space] <=> H2O [cytosol] + ATP [cytosol] + 3 H+ [cytosol]
   Genes: SGR_RS10630 and SGR_RS10640 and SGR_RS10635 and SGR_RS10645 and SGR_RS10625

Carbohydrates and related molecules
1. 6-phospho-beta-glucosidase (rxn09992_c0)
   H2O + Salicin-6P => D-glucose-6-phosphate + Saligenin  (cytosol)
   Genes: SGR_RS05135

adenosylcobalamin biosynthesis II (aerobic)
1. S-adenosyl-L-methionine:uroporphyrinogen-III C-methyltransferase (rxn05005_c0), EC 2.1.1.107
   S-Adenosyl-L-methionine + UroporphyrinogenIII <=> S-Adenosyl-homocysteine + H+ + Precorrin 1  (cytosol)
   Genes: SGR_RS20650 and SGR_RS29860
2. S-adenosyl-L-methionine:precorrin-1 C-methyltransferase (rxn05006_c0), EC 2.1.1.107
   S-Adenosyl-L-methionine + Precorrin 1 <=> S-Adenosyl-homocysteine + Precorrin 2  (cytosol)
   Genes: SGR_RS20650 and SGR_RS29860

D-Alanine metabolism
1. alanine racemase (rxn00283_c0), EC 5.1.1.1
   L-Alanine <=> D-Alanine  (cytosol)
   Genes: SGR_RS13760
2. D-AlanineD-Alanine ligase (ADP-forming) (rxn00851_c0), EC 6.3.2.4
   ATP + 2 D-Alanine => ADP + Phosphate + H+ + Ala-Ala  (cytosol)

Transport, extracellular
1. L-lactate reversible transport via proton symport (rxn05602_c0)
   H+ [extracellular space] + L-Lactate [extracellular space] <=> H+ [cytosol] + L-Lactate [cytosol]
   Genes: SGR_RS03820
2. calcium transport in/out via proton antiporter (rxn05514_c0), EC 2.A.19.-.-
   Ca2+ [extracellular space] + H+ [cytosol] => Ca2+ [cytosol] + H+ [extracellular space]

catechol degradation to beta-ketoadipate
1. 5-oxo-2,5-dihydrofuran-2-acetate delta3-delat2-isomerase (rxn02971_c0), EC 5.3.3.4
   Muconolactone <=> 3-oxoadipate-enol-lactone  (cytosol)
   Genes: SGR_RS01710

Butanoate metabolism
1. Acetoacetate:CoA ligase (AMP-forming) (rxn00988_c0), EC 6.2.1.16
   ATP + CoA + Acetoacetate => PPi + AMP + H+ + Acetoacetyl-CoA  (cytosol)
   Genes: (SGR_RS06515 and SGR_RS30655) or (SGR_RS06515 and SGR_RS21205 and SGR_RS34015 and SGR_RS33915 and SGR_RS20940 and SGR_RS02755 and SGR_RS01870 and SGR_RS24845 and SGR_RS26790 and SGR_RS05475 and SGR_RS15125)

superpathway of methylglyoxal degradation
1. D-lactate dehydrogenase (rxn08783_c0), EC 1.1.-.-, 1.1.2.4, 1.1.5.-
   D-Lactate + Ubiquinone-8 => Pyruvate + Ubiquinol-8  (cytosol)
   Genes: SGR_RS26850

aerobic respiration I (cytochrome c)
1. dihydronicotinamide adenine dinucleotide-coenzyme Q reductase (rxn08975_c0), EC 1.6.5.2, 1.6.5.3, 1.6.5.9
   NADH + H+ + Ubiquinone-8 => NAD + Ubiquinol-8  (cytosol)
   Genes: SGR_RS22070 and SGR_RS17695 and SGR_RS31595 and SGR_RS01090 and SGR_RS19370
2. fumarate reductase complex (i.e. FRD, involved in anaerobic respiration, repressed in aerobic respiration) (rxn09272_c0), EC 1.3.5.1, 1.3.99.1
   Succinate + Ubiquinone-8 <=> Fumarate + Ubiquinol-8  (cytosol)
   Genes: (SGR_RS13265 and SGR_RS03380) or (SGR_RS13255 and SGR_RS13260) or (SGR_RS13265 and SGR_RS13270 and SGR_RS03375 and SGR_RS03380)

ophiobolin F biosynthesis
1. geranylgeranyl-diphosphate:isopentenyl-diphosphate transtransferase (rxn05287_c0), EC 2.5.1.81
   Isopentenyldiphosphate + Geranylgeranyl diphosphate => PPi + H+ + pendp  (cytosol)
   Genes: SGR_RS14665 and SGR_RS16285

enterobacterial common antigen biosynthesis
1. UDP-N-acetyl-D-glucosamine:undecaprenyl-phosphate N-acetyl-D-glucosamine phosphotransferase (rxn08040_c0), EC 2.7.8.33
   UDP-N-acetylglucosamine + Undecaprenylphosphate <=> UMP + Undecaprenyl diphospho N-acetyl-glucosamine  (cytosol)
   Genes: SGR_RS10670

Quinone Biosynthesis
1. PPTT (rxn03892_c0), EC 2.5.1.-, 2.5.1.33
   Isopentenyldiphosphate + pendp => PPi + H+ + all-trans-Hexaprenyl diphosphate  (cytosol)
   Genes: SGR_RS14665 and SGR_RS16285

L-methionine salvage from L-homocysteine
1. S-methylmethionine homocysteine transmethylase (rxn08703_c0), EC 2.1.1.10
   Homocysteine + S-Methyl-L-methionine <=> 2 L-Methionine + H+  (cytosol)
   Genes: SGR_RS07710

pyruvate to cytochrome bo oxidase electron transfer
1. pyruvic (cytochrome b1) dehydrogenase (rxn09167_c0), EC 1.2.2.2, 1.2.5.1
   H2O + Pyruvate + Ubiquinone-8 => CO2 + Acetate + Ubiquinol-8  (cytosol)
   Genes: SGR_RS06670

long-chain fatty acid activation
1. acyl-coenzyme A ligase (rxn09449_c0), EC 6.2.1.3
   ATP + CoA + ocdca => PPi + AMP + H+ + strcoa  (cytosol)
   Genes: SGR_RS06515 and SGR_RS21205 and SGR_RS34015 and SGR_RS02755 and SGR_RS20940 and SGR_RS01870 and SGR_RS33915 and SGR_RS24845 and SGR_RS26790 and SGR_RS05475 and SGR_RS15125
2. acyl-coenzyme A ligase (rxn05736_c0), EC 6.2.1.3
   ATP + CoA + Myristic acid => PPi + AMP + H+ + Myristoyl-CoA  (cytosol)
   Genes: SGR_RS06515 and SGR_RS21205 and SGR_RS34015 and SGR_RS02755 and SGR_RS20940 and SGR_RS01870 and SGR_RS33915 and SGR_RS24845 and SGR_RS26790 and SGR_RS05475 and SGR_RS15125

L-valine degradation I
1. isobutyryl-CoA dehydrogenase (rxn01924_c0), EC 1.3.8.-
   FADH2 + Methacrylyl-CoA => FAD + H+ + Isobutyryl-CoA  (cytosol)
   Genes: SGR_RS05930

Valine, leucine, and isoleucine metabolism
1. 3-Hydroxy-2-methylpropanoate:NAD+ oxidoreductase (rxn01480_c0), EC 1.1.1.31
   NAD + 3-Hydroxyisobutyrate <=> NADH + H+ + 3-Oxo-2-methylpropanoate  (cytosol)
   Genes: SGR_RS05940 or (SGR_RS04815 and SGR_RS08045 and SGR_RS29650 and SGR_RS33235 and SGR_RS07230 and SGR_RS05680 and SGR_RS10575 and SGR_RS33230)

Central Metabolism
1. 2-oxoglutarate synthase (rev) (rxn05939_c0), EC 1.2.7.3
   CO2 + H+ + Succinyl-CoA + Reducedferredoxin <=> CoA + 2-Oxoglutarate + Oxidizedferredoxin  (cytosol)
   Genes: SGR_RS14490 or SGR_RS14495

Carbon fixation pathways in prokaryotes
1. Succinate:(acceptor) oxidoreductase (rxn00288_c0), EC 1.3.99.1
   Fumarate + FADH2 => FAD + Succinate + H+  (cytosol)
   Genes: SGR_RS13255 or SGR_RS13260 or (SGR_RS13265 and SGR_RS03375 and SGR_RS03380 and SGR_RS13270)

superpathway of cytosolic glycolysis (plants), pyruvate dehydrogenase and TCA cycle
1. 2-Oxoglutarate dehydrogenase complex (rxn08094_c0), EC 1.2.1.M9, 1.2.4.2, 1.8.1.4
   NAD + CoA + 2-Oxoglutarate <=> NADH + CO2 + Succinyl-CoA  (cytosol)
   Genes: SGR_RS10945 or SGR_RS10945

Channel-type facilitator
1. potassium transport out via proton antiport (rxn05596_c0), EC 2.A.37.-.-
   H+ [extracellular space] + K+ [cytosol] <=> H+ [cytosol] + K+ [extracellular space]
   Genes: SGR_RS08095 and SGR_RS08100

Styrene degradation
1. AMID5 (rxn03839_c0), EC 3.5.1.4
   H2O + Acrylamide => NH3 + Acrylate  (cytosol)
   Genes: SGR_RS18695

trehalose biosynthesis I
1. UDPglucose:D-glucose-6-phosphate 1-alpha-D-glucosyltransferase (rxn00605_c0), EC 2.4.1.15
   UDP-glucose + D-glucose-6-phosphate <=> UDP + Trehalose 6-phosphate  (cytosol)
   Genes: SGR_RS15985

Inositol Metabolism
1. rxn03931 (rxn03931_c0), EC 3.7.1.-
   H2O + DKDI => H+ + DKH  (cytosol)
   Genes: SGR_RS24080

Nucleotide Metabolism
1. adenylate kinase (Inorganic triphosphate) (rxn10052_c0)
   AMP + Triphosphate <=> ADP + PPi  (cytosol)
   Genes: SGR_RS13895

arsenic detoxification (mammals)
1. arsenite transporter via uniport (rxn05507_c0)
   Arsenite [cytosol] <=> Arsenite [extracellular space]
   Genes: SGR_RS09905

superpathway of histidine, purine, and pyrimidine biosynthesis
1. (S)-dihydroorotate:quinone oxidoreductase (rxn08335_c0), EC 1.3.3.1, 1.3.5.2
   S-Dihydroorotate + Ubiquinone-8 => Orotate + Ubiquinol-8  (cytosol)
   Genes: SGR_RS30230

Respiration
1. Ferredoxin:NADP+ oxidoreductase (rxn05937_c0), EC 1.18.1.2
   NADP + H+ + Reducedferredoxin <=> NADPH + Oxidizedferredoxin  (cytosol)
   Genes: SGR_RS20010 and SGR_RS02260 and SGR_RS32515

sedoheptulose bisphosphate bypass
1. ATP:Sedoheptulose 7-phosphate 1-phosphotransferase (rxn01343_c0), EC 2.7.1.11
   ATP + Sedoheptulose7-phosphate <=> ADP + H+ + Sedoheptulose 1,7-bisphosphate  (cytosol)
   Genes: SGR_RS31520 and SGR_RS10370

Alternate Carbon
1. S-adenosyl-L-methionine:(E)-prop-1-ene-1,2,3-tricarboxylate 2'-O-methyltransferase (rxn04016_c0), EC 2.1.1.144
   S-Adenosyl-L-methionine + trans-Aconitate <=> S-Adenosyl-homocysteine + (E)-3-(Methoxycarbonyl)pent-2-enedioate  (cytosol)
   Genes: SGR_RS21735

pentose phosphate pathway (oxidative branch) I
1. D-glucose-6-phosphate:NADP+ 1-oxidoreductase (rxn00604_c0), EC 1.1.1.363, 1.1.1.49
   NADP + D-glucose-6-phosphate <=> NADPH + H+ + 6-phospho-D-glucono-1-5-lactone  (cytosol)
   Genes: SGR_RS27860

Fatty acid activation
1. fatty-acid--CoA ligase (octadecenoate) (rxn09448_c0)
   ATP + CoA + octadecenoate => PPi + AMP + Octadecenoyl-CoA  (cytosol)
   Genes: SGR_RS06515 and SGR_RS34015 and SGR_RS21205 and SGR_RS02755 and SGR_RS20940 and SGR_RS01870 and SGR_RS33915 and SGR_RS24845 and SGR_RS26790 and SGR_RS05475 and SGR_RS15125

D-arabinose degradation II
1. D-arabinose aldose-ketose-isomerase (rxn01152_c0), EC 5.3.1.3
   D-Ribulose => D-Arabinose  (cytosol)

L-lysine biosynthesis I
1. L-Aspartate-4-semialdehyde hydro-lyase (adding pyruvate and cyclizing) (rxn01644_c0), EC 4.2.1.52
   Pyruvate + L-Aspartate4-semialdehyde => 2 H2O + H+ + Dihydrodipicolinate  (cytosol)

Threonine and Lysine Metabolism
1. diaminopimelate dehydrogenase (rxn10484_c0)
   NADPH + NH3 + 2 H+ + tetrahydrodipicolinate => NADP + meso-2,6-Diaminopimelate  (cytosol)

Fatty acid synthesis
1. Fatty acid biosynthesis (n-C18:0) (rxn10954_c0)
   16 NADPH + 15 H+ + Acetoacetyl-ACP + 7 Malonyl-acyl-carrierprotein- => 8 H2O + 16 NADP + 7 CO2 + 7 ACP + Octadecanoyl-ACP  (cytosol)

Lipid A-core biosynthesis (E. coli K-12)
1. heptosyltransferase I (LPS core synthesis) (rxn08710_c0), EC 2.4.-.-
   3 H+ + kdo2-lipid a + ADP-L-glycero-D-manno-heptose => ADP + heptosyl-kdo2-lipidA  (cytosol)
2. heptosyltransferase II (LPS core synthesis) (rxn08711_c0), EC 2.-.-.-
   ADP-L-glycero-D-manno-heptose + heptosyl-kdo2-lipidA => ADP + heptosyl-heptosyl-kdo2-lipidA  (cytosol)

Toluene degradation
1. 4-Hydroxybenzaldehyde:NADP+ oxidoreductase (rxn00958_c0), EC 1.2.1.7
   H2O + NADP + p-Hydroxybenzaldehyde => NADPH + 2 H+ + 4-Hydroxybenzoate  (cytosol)

Lipids
1. b-ketoacyl synthetase (n-C14:0) (rxn05744_c0)
   12 NADPH + Acetyl-CoA + 17 H+ + 6 Malonyl-CoA => 5 H2O + 12 NADP + 7 CoA + 6 CO2 + Myristic acid  (cytosol)